Pathway: Cyanoamino acid metabolism - Achromobacter sp. 77
KEGG pathway acho00460
Organism: Achromobacter sp. 77 (Prokaryotes > Bacteria > Betaproteobacteria > Achromobacter)
Derived from the reference map by orthology, which does not show that the pathway is active here.
Only part of this genome's gene assignments is listed here.
Class: Metabolism > Metabolism of other amino acids

Reactions:
  Formamide => Ammonia. Formamide + H2O <=> Formate + Ammonia (R00524, EC 3.5.1.49). Catalysed by formamidase: H4P35_01155, H4P35_16495.
  alpha-Aminopropiononitrile => Alanine. alpha-Aminopropiononitrile + 2 H2O <=> Alanine + Ammonia (R03542, EC 3.5.5.1). Catalysed by nitrilase: H4P35_04975.
  gamma-Amino-gamma-cyanobutanoate => Glutamate. gamma-Amino-gamma-cyanobutanoate + 2 H2O <=> Glutamate + Ammonia (R01887, EC 3.5.5.1). Catalysed by nitrilase: H4P35_04975.
  L-Asparagine => L-Aspartate. L-Asparagine + H2O <=> L-Aspartate + Ammonia (R00485, EC 3.5.1.1). Catalysed by L-asparaginase: H4P35_26890; L-asparaginase / beta-aspartyl-peptidase: H4P35_06215.
  3-Cyano-L-alanine => gamma-Glutamyl-beta-cyanoalanine. 3-Cyano-L-alanine + L-Glutamate <=> gamma-Glutamyl-beta-cyanoalanine + H2O (R03970, EC 2.3.2.2). Catalysed by gamma-glutamyltranspeptidase / glutathione hydrolase: H4P35_03315, ggt (H4P35_04105), H4P35_05535, ggt (H4P35_10370), ggt (H4P35_18335), H4P35_20305.
  3-Aminopropiononitrile => gamma-Glutamyl-beta-aminopropiononitrile. 3-Aminopropiononitrile + L-Glutamate <=> gamma-Glutamyl-beta-aminopropiononitrile + H2O (R03971, EC 2.3.2.2). Catalysed by gamma-glutamyltranspeptidase / glutathione hydrolase: H4P35_03315, ggt, H4P35_05535, H4P35_20305.
  Glycine <=> L-Serine. 5,10-Methylenetetrahydrofolate + Glycine + H2O <=> Tetrahydrofolate + L-Serine (R00945, EC 2.1.2.1). Catalysed by glycine hydroxymethyltransferase: H4P35_02930.
